AGORA2 Acinetobacter calcoaceticus TG19593: Xenobiotics metabolism
Organism: Acinetobacter calcoaceticus TG19593
52 reactions and 59 genes.

1. Atrazine: acetone transferase
   2 Atrazine + O2 <=> 2 Acetone + 2 Deisopropylatrazine  (cytosol)
   Genes: WP_017390227.1 or WP_017390594.1

2. Deethylatrazine monooxygenase
   2 Deethylatrazine + O2 <=> 2 Acetone + 2 Deisopropyldeethylatrazine  (cytosol)
   Genes: WP_017390227.1 or WP_017390594.1

3. Deisopropylatrazine monooxygenase
   2 Deisopropylatrazine + O2 <=> 2 Acetaldehyde + 2 Deisopropyldeethylatrazine  (cytosol)
   Genes: WP_017390227.1 or WP_017390594.1

4. Atrazine: Deethylatrazine methyltransferase
   2 Atrazine + O2 <=> 2 Acetaldehyde + 2 Deethylatrazine  (cytosol)
   Genes: WP_017390594.1 or WP_017390227.1

5. fluoroacetaldehyde:L-threonine aldehydetransferase
   Fluoroacetaldehyde + L-threonine <=> 4-Fluoro-L-threonine + Acetaldehyde  (cytosol)
   Genes: WP_003655795.1

6. Acetophenone: carbon-dioxide ligase
   Acetylbenzene + Carbon dioxide <=> Benzoyl acetate + proton  (cytosol)
   Genes: WP_017390427.1

7. (S)-N-acetylphenylethylamine:H2O hydrolase
   Water + N-Acetylphenylethylamine <=> Acetate + 2-phenylethanamine  (cytosol)
   Genes: WP_017390257.1

8. Cephalosporin-C acetylhdrolase
   Cephalosporin C + Water <=> Acetate + Deacetylcephalosporin C + proton  (cytosol)
   Genes: WP_017390671.1

9. alcophosphamide:NAD+ oxidoreductase
   Aldophosphamide + proton + Nicotinamide adenine dinucleotide - reduced <=> Alcophosphamide + Nicotinamide adenine dinucleotide  (cytosol)
   Genes: WP_017391110.1 or WP_017392173.1 or B791_RS0115385 or B791_RS0106820 or DY143_RS12905 [WP_003655435.1] or WP_017392120.1 or B791_RS0104480 or B791_RS0113450 or WP_017391912.1 or B791_RS0118480 or B791_RS0115040

10. 2-carboxybenzaldehyde dehydrogenase
   Water + Nicotinamide adenine dinucleotide + o-Formylbenzoic acid <=> 2 proton + Nicotinamide adenine dinucleotide - reduced + Phthalate  (cytosol)
   Genes: asd [WP_004641000.1] or B791_RS0108735

11. Cyclohexylamine:oxygen oxidoreductase (deaminating)
   Cyclohexylamine + Water + O2 => Cyclohexanone + Hydrogen peroxide + Ammonium  (cytosol)
   Genes: B791_RS0112905 or WP_005045849.1

12. cyclohexane-1,2-dione acylhydrolase (decyclizing)
   6-Oxohexanoate + proton <=> Cyclohexan-1,2-dione + Water  (cytosol)
   Genes: B791_RS0106700 or WP_017391099.1

13. Acetyl-CoA:chloramphenicol O3-acetyltransferase
   Acetyl-CoA + Chloramphenicol <=> Chloramphenicol 3-acetate + Coenzyme A  (cytosol)
   Genes: B791_RS0108505 or metX [WP_004641065.1]

14. Cyanohydrin benzaldehyde-lyase
   Cyanohydrin <=> hydrogen cyanide + Ketone  (cytosol)
   Genes: WP_017388409.1

15. Cyclohexane Reductase (NADH)
   Cyclohexane + proton + Nicotinamide adenine dinucleotide - reduced + O2 => Cyclohexanol + Water + Nicotinamide adenine dinucleotide  (cytosol)
   Genes: WP_017390227.1 or WP_017390594.1

16. cis-2-Chloro-4-carboxymethylenebut-2-en-1,4-olide cis-trans-isomerase
   cis-2-Chlorodienelactone <=> trans-2-Chlorodienelactone  (cytosol)
   Genes: WP_017391100.1 or B791_RS0106705

17. 4-chlorophenylacetate,NADH:oxygen oxidoreductase (3,4-hydroxylating, dechlorinating)
   4-Chlorophenyl acetate + proton + Nicotinamide adenine dinucleotide - reduced + O2 => (3,4-dihydroxyphenyl)acetate + Hydrochloric Acid + Nicotinamide adenine dinucleotide  (cytosol)
   Genes: WP_017392055.1

18. Dichloromethane chloride-lyase (chloride-hydrolysing)
   Dichloromethane + Water <=> 2 Hydrochloric Acid + formaldehyde  (cytosol)
   Genes: B791_RS0103115 or B791_RS0113195

19. formaldehyde:NAD+ oxidoreductase (mycothiol-formylating)
   formaldehyde + Mycothiol + Nicotinamide adenine dinucleotide <=> proton + Nicotinamide adenine dinucleotide - reduced + S-Formylmycothiol  (cytosol)
   Genes: B791_RS0108735 or asd [WP_004641000.1]

20. 4-chlorophenol,NADPH:oxygen oxidoreductase (6-hydroxylating)
   proton + Nicotinamide adenine dinucleotide phosphate - reduced + O2 + Parachlorophenol => 4-Chlorocatechol + Water + Nicotinamide adenine dinucleotide phosphate  (cytosol)
   Genes: B791_RS0114730 or B791_RS0111005 or B791_RS0111020 or B791_RS0102975 or WP_017391596.1

21. cis-3-Chloro-2-propene-1-ol:NAD+ oxidoreductase
   cis-3-Chloro-2-propene-1-ol + Nicotinamide adenine dinucleotide <=> cis-3-Chloroallyl aldehyde + proton + Nicotinamide adenine dinucleotide - reduced  (cytosol)
   Genes: WP_017392120.1 or B791_RS0104480 or WP_017391110.1 or WP_017392173.1 or B791_RS0115385 or B791_RS0106820 or DY143_RS12905 [WP_003655435.1] or B791_RS0118480 or B791_RS0115040 or B791_RS0113450 or WP_017391912.1

22. 2,4-dichlorophenol,NADPH:oxygen oxidoreductase(6-hydroxylating)
   2,4-Dichlorophenol + proton + Nicotinamide adenine dinucleotide phosphate - reduced + O2 => 3,5-Dichlorocatechol + Water + Nicotinamide adenine dinucleotide phosphate  (cytosol)
   Genes: B791_RS0102975 or WP_017391596.1 or B791_RS0111005 or B791_RS0114730 or B791_RS0111020

23. 5,6-dihydro-5-fluorouracil amidohydrolase
   5,6-Dihydro-5-fluorouracil + Water <=> alpha-Fluoro-beta-ureidopropionic acid + proton  (cytosol)
   Genes: B791_RS0102660 or B791_RS0113535

24. 5-deoxy-5-fluorocytidine aminohydrolase
   5-Deoxy-5-fluorocytidine + Water + proton <=> 5-Deoxy-5-fluorouridine + Ammonium  (cytosol)
   Genes: B791_RS0107495

25. 4-formylbenzenesulfonate:NAD+ oxidoreductase
   4-Sulfobenzaldehyde + Water + Nicotinamide adenine dinucleotide <=> 4-Sulfobenzoate + 2 proton + Nicotinamide adenine dinucleotide - reduced  (cytosol)
   Genes: WP_017391611.1

26. fluoroacetaldehyde:NAD+ oxidoreductase
   Fluoroacetaldehyde + Water + Nicotinamide adenine dinucleotide <=> Fluoroacetate + 2 proton + Nicotinamide adenine dinucleotide - reduced  (cytosol)
   Genes: WP_005038392.1

27. 5-fluorouridine monophosphate:diphosphate phospho-alpha-D-ribosyl-transferase
   5-Fluorouracil + proton + 5-Phospho-alpha-D-ribose 1-diphosphate <=> 5-Fluorouridine monophosphate + Diphosphate  (cytosol)
   Genes: WP_017391993.1 or B791_RS0114130

28. ATP:guanidinoethyyl-methyl-phosphate phosphotransferase
   ATP + Guanidinoethyl methyl phosphate <=> ADP + proton + N-Phosphoguanidinoethyl methyl phosphate  (cytosol)
   Genes: B791_RS0111675

29. 3-hydroxybenzaldehyde:NADP+ oxidoreductase
   3-Hydroxybenzaldehyde + Water + Nicotinamide adenine dinucleotide phosphate <=> 3-Hydroxybenzoate + 2 proton + Nicotinamide adenine dinucleotide phosphate - reduced  (cytosol)
   Genes: WP_017391588.1

30. Trichloroethanol:NAD+ Oxidoreductase, EC 1.1.1.1
   Chloral Hydrate + proton + Nicotinamide adenine dinucleotide - reduced => Trichloroethanol + Water + Nicotinamide adenine dinucleotide  (cytosol)
   Genes: WP_017392120.1 or B791_RS0104480 or B791_RS0106820 or DY143_RS12905 [WP_003655435.1] or WP_017392173.1 or WP_017391110.1 or B791_RS0115385 or B791_RS0118480 or B791_RS0115040 or WP_017391912.1 or B791_RS0113450

31. 4-Hydroxymethylsalicylaldehyde: NAD+ Oxidoreductase
   2-Hydroxy-4-hydroxymethyl-benzaldehyde + Water + Nicotinamide adenine dinucleotide <=> 4-Hydroxymethylsalicylate + 2 proton + Nicotinamide adenine dinucleotide - reduced  (cytosol)
   Genes: asd [WP_004641000.1] or B791_RS0108735

32. 1-Hydroxy-2-naphthaldehyde: NAD+ Oxidoreductase
   1-Hydroxy-2-naphthaldehyde + Water + Nicotinamide adenine dinucleotide <=> 1-Hydroxy-2-naphthoate + 2 proton + Nicotinamide adenine dinucleotide - reduced  (cytosol)
   Genes: asd [WP_004641000.1] or B791_RS0108735

33. 2-hydroxy-6-oxocyclohexane-1-carbonyl-CoA hydrolase (decyclizing)
   6-Oxo-2-hydroxycyclohexane-1-carboxyl-CoA + Water <=> 3-Hydroxypimelyl-CoA + proton  (cytosol)
   Genes: B791_RS0117135 or WP_017392383.1

34. 4-hydroxy-5-phenyltetrahydro-1,3-oxazin-2-one:NAD+ oxidoreductase
   4-Hydroxy-5-phenyltetrahydro-1,3-oxazin-2-one + Nicotinamide adenine dinucleotide <=> 5-Phenyl-1,3-oxazinane-2,4-dione + proton + Nicotinamide adenine dinucleotide - reduced  (cytosol)
   Genes: WP_017392120.1 or B791_RS0104480 or B791_RS0106820 or DY143_RS12905 [WP_003655435.1] or B791_RS0115385 or WP_017392173.1 or WP_017391110.1 or B791_RS0118480 or B791_RS0115040 or WP_017391912.1 or B791_RS0113450

35. 3-Isopropylbut-3-enoyl-CoA thioesterase
   3-Isopropylbut-3-enoyl-CoA + Water <=> 3-Isopropylbut-3-enoic acid + Coenzyme A + 2 proton  (cytosol)
   Genes: WP_017392383.1 or B791_RS0117135

36. 2-Ketocyclohexane-1-carboxyl-CoA Hydrolase
   2-Oxocyclohexane-1-carbonyl-CoA + Water <=> 2 proton + Pimeloyl-CoA  (cytosol)
   Genes: B791_RS0117135 or WP_017392383.1

37. p-Methylbenzaldehyde:NADP+ oxidoreductase
   Water + Nicotinamide adenine dinucleotide phosphate + p-Formyltoluene <=> 2 proton + Nicotinamide adenine dinucleotide phosphate - reduced + Toluate  (cytosol)
   Genes: WP_017391588.1

38. ATP:5-methyldeoxycytidine-5-phosphate phosphotransferase
   ATP + Deoxy-5-methylcytidylate <=> 5-Methyldeoxycytidine diphosphate + ADP  (cytosol)
   Genes: pyrH [WP_003652185.1]

39. Methylenediurea aminohydrolase
   2 Water + 2 proton + Methylenediurea <=> Carbon dioxide + N-(Hydroxymethyl)urea + 2 Ammonium  (cytosol)
   Genes: WP_017391060.1 or B791_RS0106410

40. Methylenediurea aminohydrolase
   Water + Methylenediurea <=> N-(Carboxyaminomethyl)urea + Ammonium  (cytosol)
   Genes: WP_017391060.1 or B791_RS0106410

41. 3-Methylsalicylaldehyde: NAD+ Oxidoreductase
   Water + 2-Hydroxy-3-methylbenzaldehyde + Nicotinamide adenine dinucleotide <=> 3-Methylsalicylate + 2 proton + Nicotinamide adenine dinucleotide - reduced  (cytosol)
   Genes: B791_RS0108735 or asd [WP_004641000.1]

42. narbomycin,reduced ferredoxin:oxygen oxidoreductase (pikromycin-forming)
   proton + Nicotinamide adenine dinucleotide phosphate - reduced + Narbomycin + O2 => Water + Nicotinamide adenine dinucleotide phosphate + Pikromycin  (cytosol)
   Genes: WP_017390408.1

43. 1-Naphthaldehyde: NAD+ Oxidoreductase
   1-Naphthaldehyde + Water + Nicotinamide adenine dinucleotide <=> alpha-Naphthoic acid + 2 proton + Nicotinamide adenine dinucleotide - reduced  (cytosol)
   Genes: B791_RS0108735 or asd [WP_004641000.1]

44. 2-Naphthaldehyde: NAD+ Oxidoreductase
   2-Naphthaldehyde + Water + Nicotinamide adenine dinucleotide <=> beta-Naphthoic acid + 2 proton + Nicotinamide adenine dinucleotide - reduced  (cytosol)
   Genes: B791_RS0108735 or asd [WP_004641000.1]

45. Penicillin hydrolase
   Water + Penicillin <=> proton + Penicilloic acid  (cytosol)
   Genes: B791_RS0113535 or B791_RS0102660

46. Pentanamide amidohydrolase
   Water + Pentanamide <=> Valeric Acid + Ammonium  (cytosol)
   Genes: B791_RS0101375 or WP_017390354.1 or WP_017390334.1

47. Penicillin G Hydrolase
   Water + Penicillin G => Benzylpenicilloic acid + proton  (cytosol)
   Genes: B791_RS0102660 or B791_RS0113535

48. 2-phenyl-1,3-propanediol monocarbamate:NAD+ oxidoreductase
   2-Phenyl-1,3-propanediol monocarbamate + Nicotinamide adenine dinucleotide <=> 3-Carbamoyl-2-phenylpropionaldehyde + proton + Nicotinamide adenine dinucleotide - reduced  (cytosol)
   Genes: B791_RS0104480 or WP_017392120.1 or DY143_RS12905 [WP_003655435.1] or B791_RS0106820 or WP_017392173.1 or WP_017391110.1 or B791_RS0115385 or B791_RS0115040 or B791_RS0118480 or WP_017391912.1 or B791_RS0113450

49. trans-3-Chloro-2-propene-1-ol:NAD+ oxidoreductase
   Nicotinamide adenine dinucleotide + trans-3-Chloro-2-propene-1-ol <=> proton + Nicotinamide adenine dinucleotide - reduced + trans-3-Chloroallyl aldehyde  (cytosol)
   Genes: B791_RS0104480 or WP_017392120.1 or DY143_RS12905 [WP_003655435.1] or B791_RS0106820 or WP_017392173.1 or B791_RS0115385 or WP_017391110.1 or B791_RS0115040 or B791_RS0118480 or WP_017391912.1 or B791_RS0113450

50. toluene, ferredoxin:oxygen oxidoreductase
   Hydroxymethylbenzene|Phenylcarbinol|Phenylmethanol|Benzenemethanol|alpha-Hydroxytoluene|Benzyl alcohol + Oxidized ferredoxin + Water <=> Reduced ferredoxin + O2 + Toluene  (cytosol)
   Genes: WP_017390227.1 or WP_017390594.1

51. 6-thioinosine 5-monophosphate:NAD+ oxidoreductase
   6-Thioinosine 5-monophosphate + Water + Nicotinamide adenine dinucleotide <=> 6-Thioxanthine 5-monophosphate + proton + Nicotinamide adenine dinucleotide - reduced  (cytosol)
   Genes: guaB [WP_003654069.1]

52. ATP:viomycin O-phosphotransferase
   ATP + Viomycin <=> ADP + proton + O-Phosphoviomycin  (cytosol)
   Genes: WP_005038746.1 or WP_017391189.1 or B791_RS0112350 or DY143_RS14900 [WP_003654807.1]